# Biosynthesis of secondary metabolites - Paucilactobacillus hokkaidonensis (part 1 of 2)
KEGG pathway lho01110
Organism: Paucilactobacillus hokkaidonensis (Prokaryotes > Bacteria > Bacilli > Paucilactobacillus)
Derived from the reference map by orthology, which does not show that the pathway is active here.
Only part of this genome's gene assignments is listed here.
Class: Pathway map

Histidine biosynthesis, PRPP => histidine (module M00026, complete in this genome)
1) 5-Phospho-alpha-D-ribose 1-diphosphate <=> 1-(5-Phospho-D-ribosyl)-ATP. 1-(5-Phospho-D-ribosyl)-ATP + Diphosphate <=> ATP + 5-Phospho-alpha-D-ribose 1-diphosphate (R01071, EC 2.4.2.17). Catalysed by ATP phosphoribosyltransferase: hisG (LOOC260_121540); ATP phosphoribosyltransferase regulatory subunit: hisZ (LOOC260_121550).
2) 1-(5-Phospho-D-ribosyl)-ATP <=> Phosphoribosyl-AMP. 1-(5-Phospho-D-ribosyl)-ATP + H2O <=> Phosphoribosyl-AMP + Diphosphate (R04035, EC 3.6.1.31). Catalysed by phosphoribosyl-ATP pyrophosphohydrolase: hisE (LOOC260_121470).
3) Phosphoribosyl-AMP <=> 5-(5-Phospho-D-ribosylaminoformimino)-1-(5-phosphoribosyl)-imidazole-4-carboxamide. Phosphoribosyl-AMP + H2O <=> 5-(5-Phospho-D-ribosylaminoformimino)-1-(5-phosphoribosyl)-imidazole-4-carboxamide (R04037, EC 3.5.4.19). Catalysed by phosphoribosyl-AMP cyclohydrolase: hisI (LOOC260_121480).
4) 5-(5-Phospho-D-ribosylaminoformimino)-1-(5-phosphoribosyl)-imidazole-4-carboxamide <=> N-(5'-Phospho-D-1'-ribulosylformimino)-5-amino-1-(5''-phospho-D-ribosyl)-4-imidazolecarboxamide (R04640, EC 5.3.1.16). Catalysed by phosphoribosylformimino-5-aminoimidazole carboxamide ribotide isomerase: hisA (LOOC260_121500).
5) N-(5'-Phospho-D-1'-ribulosylformimino)-5-amino-1-(5''-phospho-D-ribosyl)-4-imidazolecarboxamide <=> D-erythro-1-(Imidazol-4-yl)glycerol 3-phosphate. N-(5'-Phospho-D-1'-ribulosylformimino)-5-amino-1-(5''-phospho-D-ribosyl)-4-imidazolecarboxamide + L-Glutamine <=> D-erythro-1-(Imidazol-4-yl)glycerol 3-phosphate + 1-(5'-Phosphoribosyl)-5-amino-4-imidazolecarboxamide + L-Glutamate (R04558, EC 4.3.2.10). Catalysed by imidazole glycerol-phosphate synthase subunit HisF: hisF (LOOC260_121490); imidazole glycerol-phosphate synthase subunit HisH: hisH (LOOC260_121510).
6) D-erythro-1-(Imidazol-4-yl)glycerol 3-phosphate <=> 3-(Imidazol-4-yl)-2-oxopropyl phosphate. D-erythro-1-(Imidazol-4-yl)glycerol 3-phosphate <=> 3-(Imidazol-4-yl)-2-oxopropyl phosphate + H2O (R03457, EC 4.2.1.19). Catalysed by imidazoleglycerol-phosphate dehydratase: hisB (LOOC260_121520).
7) 3-(Imidazol-4-yl)-2-oxopropyl phosphate <=> L-Histidinol phosphate. L-Histidinol phosphate + 2-Oxoglutarate <=> 3-(Imidazol-4-yl)-2-oxopropyl phosphate + L-Glutamate (R03243, EC 2.6.1.9). Catalysed by histidinol-phosphate aminotransferase: hisC (LOOC260_121460).
8) L-Histidinol phosphate <=> L-Histidinol. L-Histidinol phosphate + H2O <=> L-Histidinol + Orthophosphate (R03013, EC 3.1.3.15). Catalysed by histidinol-phosphatase (PHP family): LOOC260_121560.
9) L-Histidinol <=> L-Histidinal. L-Histidinol + NAD+ <=> L-Histidinal + NADH + H+ (R03012, EC 1.1.1.23). Catalysed by histidinol dehydrogenase: hisD (LOOC260_121530).
10) L-Histidinal <=> L-Histidine. L-Histidinal + H2O + NAD+ <=> L-Histidine + NADH + H+ (R01163, EC 1.1.1.23). Catalysed by histidinol dehydrogenase: hisD.

Tryptophan biosynthesis, chorismate => tryptophan (module M00023, complete in this genome)
1) Chorismate <=> Anthranilate. Chorismate + Ammonia <=> Anthranilate + Pyruvate + H2O (R00985, EC 4.1.3.27). Catalysed by anthranilate synthase component I: trpE (LOOC260_121370); anthranilate synthase component II: trpG (LOOC260_121360). Alternatively: Chorismate + L-Glutamine <=> Anthranilate + Pyruvate + L-Glutamate (R00986, EC 4.1.3.27). Catalysed by anthranilate synthase component I: trpE; anthranilate synthase component II: trpG.
2) Anthranilate <=> N-(5-Phospho-D-ribosyl)anthranilate. N-(5-Phospho-D-ribosyl)anthranilate + Diphosphate <=> Anthranilate + 5-Phospho-alpha-D-ribose 1-diphosphate (R01073, EC 2.4.2.18). Catalysed by anthranilate phosphoribosyltransferase: trpD (LOOC260_121340).
3) N-(5-Phospho-D-ribosyl)anthranilate <=> 1-(2-Carboxyphenylamino)-1-deoxy-D-ribulose 5-phosphate (R03509, EC 5.3.1.24). Catalysed by phosphoribosylanthranilate isomerase: trpF (LOOC260_121320).
4) 1-(2-Carboxyphenylamino)-1-deoxy-D-ribulose 5-phosphate <=> Indoleglycerol phosphate. 1-(2-Carboxyphenylamino)-1-deoxy-D-ribulose 5-phosphate <=> Indoleglycerol phosphate + CO2 + H2O (R03508, EC 4.1.1.48). Catalysed by indole-3-glycerol phosphate synthase: trpC (LOOC260_121330).
5) Indoleglycerol phosphate <=> L-Tryptophan. L-Serine + Indoleglycerol phosphate <=> L-Tryptophan + D-Glyceraldehyde 3-phosphate + H2O (R02722, EC 4.2.1.20). Catalysed by tryptophan synthase alpha chain: trpA (LOOC260_121300); tryptophan synthase beta chain: trpB (LOOC260_121310).

Threonine biosynthesis, aspartate => homoserine => threonine (module M00018, complete in this genome)
1) L-Aspartate <=> 4-Phospho-L-aspartate. ATP + L-Aspartate <=> ADP + 4-Phospho-L-aspartate (R00480, EC 2.7.2.4). Catalysed by aspartate kinase: lysC (LOOC260_115480).
2) 4-Phospho-L-aspartate <=> L-Aspartate 4-semialdehyde. L-Aspartate 4-semialdehyde + Orthophosphate + NADP+ <=> 4-Phospho-L-aspartate + NADPH + H+ (R02291, EC 1.2.1.11). Catalysed by aspartate-semialdehyde dehydrogenase: LOOC260_102000, LOOC260_119760.
3) L-Aspartate 4-semialdehyde <=> L-Homoserine. L-Homoserine + NAD+ <=> L-Aspartate 4-semialdehyde + NADH + H+ (R01773, EC 1.1.1.3). Catalysed by homoserine dehydrogenase: LOOC260_119510. Alternatively: L-Homoserine + NADP+ <=> L-Aspartate 4-semialdehyde + NADPH + H+ (R01775, EC 1.1.1.3). Catalysed by homoserine dehydrogenase: LOOC260_119510.
4) L-Homoserine <=> O-Phospho-L-homoserine. ATP + L-Homoserine <=> ADP + O-Phospho-L-homoserine (R01771, EC 2.7.1.39). Catalysed by homoserine kinase: thrB (LOOC260_119520).
5) O-Phospho-L-homoserine <=> L-Threonine. O-Phospho-L-homoserine + H2O <=> L-Threonine + Orthophosphate (R01466, EC 4.2.3.1). Catalysed by threonine synthase: thrC (LOOC260_119500).

C10-C20 isoprenoid biosynthesis, bacteria (module M00364, complete in this genome)
1) Dimethylallyl diphosphate + Isopentenyl diphosphate <=> Geranyl diphosphate. Dimethylallyl diphosphate + Isopentenyl diphosphate <=> Diphosphate + Geranyl diphosphate (R01658, EC 2.5.1.1). Catalysed by geranylgeranyl diphosphate synthase, type II: LOOC260_110180.
2) Geranyl diphosphate + Isopentenyl diphosphate <=> trans,trans-Farnesyl diphosphate. Geranyl diphosphate + Isopentenyl diphosphate <=> Diphosphate + trans,trans-Farnesyl diphosphate (R02003, EC 2.5.1.10). Catalysed by geranylgeranyl diphosphate synthase, type II: LOOC260_110180.
3) trans,trans-Farnesyl diphosphate + Isopentenyl diphosphate <=> Geranylgeranyl diphosphate. trans,trans-Farnesyl diphosphate + Isopentenyl diphosphate <=> Diphosphate + Geranylgeranyl diphosphate (R02061, EC 2.5.1.29). Catalysed by geranylgeranyl diphosphate synthase, type II: LOOC260_110180.

Cysteine biosynthesis, serine => cysteine (module M00021, complete in this genome)
1) L-Serine <=> O-Acetyl-L-serine. L-Serine + Acetyl-CoA <=> O-Acetyl-L-serine + CoA (R00586, EC 2.3.1.30). Catalysed by serine O-acetyltransferase: LOOC260_103730.
2) O-Acetyl-L-serine + Hydrogen sulfide <=> L-Cysteine. O-Acetyl-L-serine + Hydrogen sulfide <=> L-Cysteine + Acetate (R00897, EC 2.5.1.47). Catalysed by cysteine synthase: cysK (LOOC260_103710).

Lysine biosynthesis, DAP aminotransferase pathway, aspartate => lysine (module M00527, partly present)
1) L-Aspartate <=> 4-Phospho-L-aspartate. Reaction R00480 (lysC), as in step 1 of module M00018.
2) 4-Phospho-L-aspartate <=> L-Aspartate 4-semialdehyde. Reaction R02291 (LOOC260_102000, LOOC260_119760), as in step 2 of module M00018.
3) L-Aspartate 4-semialdehyde <=> (2S,4S)-4-Hydroxy-2,3,4,5-tetrahydrodipicolinate. L-Aspartate 4-semialdehyde + Pyruvate <=> (2S,4S)-4-Hydroxy-2,3,4,5-tetrahydrodipicolinate + H2O (R10147, EC 4.3.3.7). Catalysed by 4-hydroxy-tetrahydrodipicolinate synthase: LOOC260_113270.
4) (2S,4S)-4-Hydroxy-2,3,4,5-tetrahydrodipicolinate <=> 2,3,4,5-Tetrahydrodipicolinate. 2,3,4,5-Tetrahydrodipicolinate + NAD+ + H2O <=> (2S,4S)-4-Hydroxy-2,3,4,5-tetrahydrodipicolinate + NADH + H+ (R04198, EC 1.17.1.8). Catalysed by 4-hydroxy-tetrahydrodipicolinate reductase: dapB (LOOC260_111370). Alternatively: 2,3,4,5-Tetrahydrodipicolinate + NADP+ + H2O <=> (2S,4S)-4-Hydroxy-2,3,4,5-tetrahydrodipicolinate + NADPH + H+ (R04199, EC 1.17.1.8). Catalysed by 4-hydroxy-tetrahydrodipicolinate reductase: dapB.
5) 2,3,4,5-Tetrahydrodipicolinate <=> LL-2,6-Diaminoheptanedioate. Reaction R07613.
6) LL-2,6-Diaminoheptanedioate <=> meso-2,6-Diaminoheptanedioate (R02735, EC 5.1.1.7). Catalysed by diaminopimelate epimerase: dapF (LOOC260_113710).
7) meso-2,6-Diaminoheptanedioate <=> L-Lysine. meso-2,6-Diaminoheptanedioate <=> L-Lysine + CO2 (R00451, EC 4.1.1.20). Catalysed by diaminopimelate decarboxylase: lysA (LOOC260_110610).

Shikimate pathway, phosphoenolpyruvate + erythrose-4P => chorismate (module M00022, partly present)
1) Phosphoenolpyruvate + D-Erythrose 4-phosphate <=> 2-Dehydro-3-deoxy-D-arabino-heptonate 7-phosphate. Phosphoenolpyruvate + D-Erythrose 4-phosphate + H2O <=> 2-Dehydro-3-deoxy-D-arabino-heptonate 7-phosphate + Orthophosphate (R01826, EC 2.5.1.54). Catalysed by 3-deoxy-7-phosphoheptulonate synthase: aroF (LOOC260_120140).
2) 2-Dehydro-3-deoxy-D-arabino-heptonate 7-phosphate <=> 3-Dehydroquinate. 2-Dehydro-3-deoxy-D-arabino-heptonate 7-phosphate <=> 3-Dehydroquinate + Orthophosphate (R03083, EC 4.2.3.4). Catalysed by 3-dehydroquinate synthase: aroB (LOOC260_120130).
3) 3-Dehydroquinate <=> 3-Dehydroshikimate. 3-Dehydroquinate <=> 3-Dehydroshikimate + H2O (R03084, EC 4.2.1.10). Catalysed by 3-dehydroquinate dehydratase I: aroD (LOOC260_120170).
4) 3-Dehydroshikimate <=> Shikimate. Reaction R02413.
5) Shikimate <=> Shikimate 3-phosphate. ATP + Shikimate <=> ADP + Shikimate 3-phosphate (R02412, EC 2.7.1.71). Catalysed by shikimate kinase: aroK (LOOC260_120090).
6) Shikimate 3-phosphate <=> 5-O-(1-Carboxyvinyl)-3-phosphoshikimate. Phosphoenolpyruvate + Shikimate 3-phosphate <=> Orthophosphate + 5-O-(1-Carboxyvinyl)-3-phosphoshikimate (R03460, EC 2.5.1.19). Catalysed by 3-phosphoshikimate 1-carboxyvinyltransferase: aroA (LOOC260_120110).
7) 5-O-(1-Carboxyvinyl)-3-phosphoshikimate <=> Chorismate. 5-O-(1-Carboxyvinyl)-3-phosphoshikimate <=> Chorismate + Orthophosphate (R01714, EC 4.2.3.5). Catalysed by chorismate synthase: aroC (LOOC260_120120).

C5 isoprenoid biosynthesis, mevalonate pathway (module M00095, partly present)
1) Acetyl-CoA <=> Acetoacetyl-CoA. Reaction R00238.
2) Acetoacetyl-CoA + Acetyl-CoA <=> (S)-3-Hydroxy-3-methylglutaryl-CoA. (S)-3-Hydroxy-3-methylglutaryl-CoA + CoA <=> Acetyl-CoA + H2O + Acetoacetyl-CoA (R01978, EC 2.3.3.10). Catalysed by hydroxymethylglutaryl-CoA synthase: LOOC260_112180.
3) (S)-3-Hydroxy-3-methylglutaryl-CoA <=> (R)-Mevalonate. Reaction R02082.
4) (R)-Mevalonate <=> (R)-5-Phosphomevalonate. ATP + (R)-Mevalonate <=> ADP + (R)-5-Phosphomevalonate (R02245, EC 2.7.1.36). Catalysed by mevalonate kinase: mvk (LOOC260_110690).
5) (R)-5-Phosphomevalonate <=> (R)-5-Diphosphomevalonate. ATP + (R)-5-Phosphomevalonate <=> ADP + (R)-5-Diphosphomevalonate (R03245, EC 2.7.4.2). Catalysed by phosphomevalonate kinase: LOOC260_110670.
6) (R)-5-Diphosphomevalonate <=> Isopentenyl diphosphate. ATP + (R)-5-Diphosphomevalonate <=> ADP + Orthophosphate + Isopentenyl diphosphate + CO2 (R01121, EC 4.1.1.33). Catalysed by diphosphomevalonate decarboxylase: mvaD (LOOC260_110680).
7) Isopentenyl diphosphate <=> Dimethylallyl diphosphate (R01123, EC 5.3.3.2). Catalysed by isopentenyl-diphosphate Delta-isomerase: LOOC260_110660.

Ornithine-ammonia cycle (module M00978, partly present)
1) Ammonia <=> L-Glutamine. ATP + L-Glutamate + Ammonia <=> ADP + Orthophosphate + L-Glutamine (R00253, EC 6.3.1.2). Catalysed by glutamine synthetase: LOOC260_109390.
2) L-Glutamine <=> Carbamoyl phosphate. 2 ATP + L-Glutamine + HCO3- + H2O <=> 2 ADP + Orthophosphate + L-Glutamate + Carbamoyl phosphate (R00575, EC 6.3.5.5). Catalysed by carbamoyl-phosphate synthase large subunit: carB (LOOC260_100290), LOOC260_110990, carB (LOOC260_122160); carbamoyl-phosphate synthase small subunit: carA (LOOC260_100300), LOOC260_110980, carA (LOOC260_122170).
3) Carbamoyl phosphate <=> L-Citrulline. Carbamoyl phosphate + L-Ornithine <=> Orthophosphate + L-Citrulline (R01398, EC 2.1.3.3). Catalysed by ornithine carbamoyltransferase: argF (LOOC260_100350).
4) L-Citrulline <=> N-(L-Arginino)succinate. ATP + L-Citrulline + L-Aspartate <=> AMP + Diphosphate + N-(L-Arginino)succinate (R01954, EC 6.3.4.5). Catalysed by argininosuccinate synthase: argG (LOOC260_116870).
5) N-(L-Arginino)succinate <=> L-Arginine. N-(L-Arginino)succinate <=> Fumarate + L-Arginine (R01086, EC 4.3.2.1). Catalysed by argininosuccinate lyase: LOOC260_116860.
6) L-Arginine <=> CO2 + Ammonia. Reaction R13308.

Further reactions
- (S)-3-Hydroxy-3-methylglutaryl-CoA <=> (R)-Mevalonate. (R)-Mevalonate + CoA + 2 NAD+ <=> (S)-3-Hydroxy-3-methylglutaryl-CoA + 2 NADH + 2 H+ (R02081, EC 1.1.1.88). Catalysed by hydroxymethylglutaryl-CoA reductase: LOOC260_103600.
- Pyruvate <=> (S)-2-Acetolactate. (S)-2-Acetolactate + CO2 <=> 2 Pyruvate (R00226, EC 2.2.1.6). Catalysed by acetolactate synthase I/II/III large subunit: LOOC260_108550.
- 2-Oxobutanoate <=> (S)-2-Aceto-2-hydroxybutanoate. Pyruvate + 2-Oxobutanoate <=> (S)-2-Aceto-2-hydroxybutanoate + CO2 (R08648, EC 2.2.1.6). Catalysed by acetolactate synthase I/II/III large subunit: LOOC260_108550.
- 2-Phosphoglycolate <=> Glycolate. 2-Phosphoglycolate + H2O <=> Glycolate + Orthophosphate (R01334, EC 3.1.3.18). Catalysed by phosphoglycolate phosphatase: LOOC260_100390.
- Glycine <=> L-Serine. 5,10-Methylenetetrahydrofolate + Glycine + H2O <=> Tetrahydrofolate + L-Serine (R00945, EC 2.1.2.1). Catalysed by glycine hydroxymethyltransferase: glyA (LOOC260_116060).
- Glycine <=> Ammonia. Glycine + Tetrahydrofolate + NAD+ <=> 5,10-Methylenetetrahydrofolate + Ammonia + CO2 + NADH + H+ (R01221, EC 1.4.1.27). Catalysed by dihydrolipoyl dehydrogenase: pdhD (LOOC260_113440).
- 5-Amino-6-(5'-phospho-D-ribitylamino)uracil <=> 5-Amino-6-(1-D-ribitylamino)uracil. 5-Amino-6-(5'-phospho-D-ribitylamino)uracil + H2O <=> 5-Amino-6-(1-D-ribitylamino)uracil + Orthophosphate (R07280, EC 3.1.3.104). Catalysed by 5-amino-6-(5-phospho-D-ribitylamino)uracil phosphatase: LOOC260_110630.
- Riboflavin <=> FMN. ATP + Riboflavin <=> ADP + FMN (R00549, EC 2.7.1.26). Catalysed by riboflavin kinase / FMN adenylyltransferase: LOOC260_111920.
- FMN <=> FAD. ATP + FMN <=> Diphosphate + FAD (R00161, EC 2.7.7.2). Catalysed by riboflavin kinase / FMN adenylyltransferase: LOOC260_111920.
- 1,4-Dihydroxy-2-naphthoate + all-trans-Polyprenyl diphosphate <=> Demethylmenaquinol. all-trans-Polyprenyl diphosphate + 1,4-Dihydroxy-2-naphthoate <=> Demethylmenaquinol + Diphosphate + CO2 (R10757, EC 2.5.1.74). Catalysed by 1,4-dihydroxy-2-naphthoate polyprenyltransferase: LOOC260_106130.
- Demethylmenaquinol <=> Menaquinol. Demethylmenaquinol + S-Adenosyl-L-methionine <=> Menaquinol + S-Adenosyl-L-homocysteine (R09736, EC 2.1.1.163). Catalysed by demethylmenaquinone methyltransferase / 2-methoxy-6-polyprenyl-1,4-benzoquinol methylase: ubiE (LOOC260_101520).
- 2-Methoxy-6-all-trans-polyprenyl-1,4-benzoquinol <=> 5-Methoxy-2-methyl-3-(all-trans-polyprenyl)benzene-1,4-diol. S-Adenosyl-L-methionine + 2-Methoxy-6-all-trans-polyprenyl-1,4-benzoquinol <=> S-Adenosyl-L-homocysteine + 5-Methoxy-2-methyl-3-(all-trans-polyprenyl)benzene-1,4-diol (R09737, EC 2.1.1.201). Catalysed by demethylmenaquinone methyltransferase / 2-methoxy-6-polyprenyl-1,4-benzoquinol methylase: ubiE.
- 4-(Cytidine 5'-diphospho)-2-C-methyl-D-erythritol <=> 2-Phospho-4-(cytidine 5'-diphospho)-2-C-methyl-D-erythritol. 4-(Cytidine 5'-diphospho)-2-C-methyl-D-erythritol + ATP <=> 2-Phospho-4-(cytidine 5'-diphospho)-2-C-methyl-D-erythritol + ADP (R05634, EC 2.7.1.148). Catalysed by 4-diphosphocytidyl-2-C-methyl-D-erythritol kinase: LOOC260_103700.
- Indoleglycerol phosphate <=> Indole. Indoleglycerol phosphate <=> Indole + D-Glyceraldehyde 3-phosphate (R02340, EC 4.2.1.20). Catalysed by tryptophan synthase alpha chain: trpA; tryptophan synthase beta chain: trpB.
- L-Methionine <=> S-Adenosyl-L-methionine. Orthophosphate + Diphosphate + S-Adenosyl-L-methionine <=> ATP + L-Methionine + H2O (R00177, EC 2.5.1.6). Catalysed by S-adenosylmethionine synthetase: LOOC260_108200.
- 2-Dehydropantoate <=> (R)-Pantoate. (R)-Pantoate + NADP+ <=> 2-Dehydropantoate + NADPH + H+ (R02472, EC 1.1.1.169). Catalysed by 2-dehydropantoate 2-reductase: LOOC260_104460, LOOC260_119610, panE (LOOC260_122230).
- Phenylpyruvate <=> L-Phenylalanine. L-Phenylalanine + 2-Oxoglutarate <=> Phenylpyruvate + L-Glutamate (R00694, EC 2.6.1.9). Catalysed by histidinol-phosphate aminotransferase: hisC.
- L-Glutamate + L-Cysteine => gamma-L-Glutamyl-L-cysteine. ATP + L-Glutamate + L-Cysteine <=> ADP + Orthophosphate + gamma-L-Glutamyl-L-cysteine (R00894, EC 6.3.2.2). Catalysed by glutamate---cysteine ligase: gshA (LOOC260_102330), LOOC260_106370, gshF (LOOC260_118620), gshA (LOOC260_119900).
- trans,trans-Farnesyl diphosphate <=> di-trans,poly-cis-Undecaprenyl diphosphate. trans,trans-Farnesyl diphosphate + 8 Isopentenyl diphosphate <=> di-trans,poly-cis-Undecaprenyl diphosphate + 8 Diphosphate (R06447, EC 2.5.1.31). Catalysed by undecaprenyl diphosphate synthase: LOOC260_112050.
- Acyl-carrier protein + Malonyl-CoA <=> Malonyl-[acyl-carrier protein]. Malonyl-CoA + Acyl-carrier protein <=> CoA + Malonyl-[acyl-carrier protein] (R01626, EC 2.3.1.39). Catalysed by [acyl-carrier-protein] S-malonyltransferase: fabD (LOOC260_200560).
- Acetyl-CoA <=> Malonyl-CoA. ATP + Acetyl-CoA + HCO3- <=> ADP + Orthophosphate + Malonyl-CoA (R00742, EC 6.4.1.2). Catalysed by acetyl-CoA carboxylase, biotin carboxylase subunit: accC (LOOC260_104380), accC (LOOC260_200610); acetyl-CoA carboxylase carboxyl transferase subunit alpha: accA (LOOC260_104400), accA (LOOC260_200630); acetyl-CoA carboxylase carboxyl transferase subunit beta: accD (LOOC260_104390), accD (LOOC260_200620); acetyl-CoA carboxylase biotin carboxyl carrier protein: accB (LOOC260_104370), accB (LOOC260_200590).
- cis-beta-D-Glucosyl-2-hydroxycinnamate <=> cis-2-Hydroxycinnamate. cis-beta-D-Glucosyl-2-hydroxycinnamate + H2O <=> cis-2-Hydroxycinnamate + D-Glucose (R04998, EC 3.2.1.21). Catalysed by beta-glucosidase: LOOC260_119160.
- Malonyl-CoA <=> Dodecanoyl-[acyl-carrier protein]. Malonyl-CoA + Acetyl-CoA <=> Dodecanoyl-[acyl-carrier protein] (R11671). Catalysed by 3-oxoacyl-[acyl-carrier protein] reductase: fabG (LOOC260_200570); enoyl-[acyl-carrier protein] reductase I: fabI (LOOC260_200640); [acyl-carrier-protein] S-malonyltransferase: fabD.
- Pyruvate <=> Phosphoenolpyruvate. ATP + Pyruvate <=> ADP + Phosphoenolpyruvate (R00200, EC 2.7.1.40). Catalysed by pyruvate kinase: pyk (LOOC260_111540).
- Pyruvate <=> Acetyl-CoA. Pyruvate + CoA + NAD+ <=> Acetyl-CoA + CO2 + NADH + H+ (R00209, EC 1.2.1.104). Catalysed by pyruvate dehydrogenase E1 component subunit alpha: pdhA (LOOC260_113470); pyruvate dehydrogenase E1 component subunit beta: pdhB (LOOC260_113460); dihydrolipoyl dehydrogenase: pdhD; pyruvate dehydrogenase E2 component (dihydrolipoyllysine-residue acetyltransferase): pdhC (LOOC260_113450).
- L-Tyrosine <=> 3-(4-Hydroxyphenyl)pyruvate. L-Tyrosine + 2-Oxoglutarate <=> 3-(4-Hydroxyphenyl)pyruvate + L-Glutamate (R00734, EC 2.6.1.9). Catalysed by histidinol-phosphate aminotransferase: hisC.
- Dimethylallyl diphosphate <=> tRNA containing 6-isopentenyladenosine. Dimethylallyl diphosphate + tRNA adenine <=> Diphosphate + tRNA containing 6-isopentenyladenosine (R01122, EC 2.5.1.75). Catalysed by tRNA dimethylallyltransferase: LOOC260_109370.
- Menaquinone <=> Menaquinol. Menaquinone + H+ + NADH <=> Menaquinol + NAD+ (R02964, EC 1.6.5.2). Catalysed by NAD(P)H dehydrogenase (quinone): LOOC260_117720.
- Phylloquinol <=> Phylloquinone. Phylloquinone + NADH + H+ <=> Phylloquinol + NAD+ (R03816, EC 1.6.5.2). Catalysed by NAD(P)H dehydrogenase (quinone): LOOC260_117720.
- (S)-2-Acetolactate <=> (R)-Acetoin. (S)-2-Acetolactate <=> (R)-Acetoin + CO2 (R02948, EC 4.1.1.5). Catalysed by acetolactate decarboxylase: aldB (LOOC260_108560).
- Diacetyl <=> (S)-Acetoin. Diacetyl + NADH + H+ <=> (S)-Acetoin + NAD+ (R09078, EC 1.1.1.304). Catalysed by meso-butanediol dehydrogenase / (S,S)-butanediol dehydrogenase / diacetyl reductase: LOOC260_108160, LOOC260_122350.
- 2-Oxoglutarate <=> Succinyl-CoA. 2-Oxoglutarate + CoA + NAD+ <=> Succinyl-CoA + CO2 + NADH + H+ (R08549, EC 1.2.1.105). Catalysed by dihydrolipoyl dehydrogenase: pdhD.
- L-Glutamate <=> L-Glutamyl 5-phosphate. ATP + L-Glutamate <=> ADP + L-Glutamyl 5-phosphate (R00239, EC 2.7.2.11). Catalysed by glutamate 5-kinase: LOOC260_120620.
- L-Glutamate <=> N-Acetyl-L-glutamate. Acetyl-CoA + L-Glutamate <=> CoA + N-Acetyl-L-glutamate (R00259, EC 2.3.1.1). Catalysed by glutamate N-acetyltransferase / amino-acid N-acetyltransferase: argJ (LOOC260_100320).
- N-Acetyl-L-glutamate <=> N-Acetyl-L-glutamate 5-phosphate. ATP + N-Acetyl-L-glutamate <=> ADP + N-Acetyl-L-glutamate 5-phosphate (R02649, EC 2.7.2.8). Catalysed by acetylglutamate kinase: argB (LOOC260_100330).
- 3-Phospho-D-glycerate <=> 3-Phospho-D-glyceroyl phosphate. ATP + 3-Phospho-D-glycerate <=> ADP + 3-Phospho-D-glyceroyl phosphate (R01512, EC 2.7.2.3). Catalysed by phosphoglycerate kinase: pgk (LOOC260_116750).
- 3-Phospho-D-glycerate <=> 3-Phosphonooxypyruvate. 3-Phospho-D-glycerate + NAD+ <=> 3-Phosphonooxypyruvate + NADH + H+ (R01513, EC 1.1.1.95). Catalysed by D-3-phosphoglycerate dehydrogenase / 2-oxoglutarate reductase: LOOC260_119630.
- L-Serine <=> Pyruvate. L-Serine <=> Pyruvate + Ammonia (R00220, EC 4.3.1.19). Catalysed by threonine dehydratase: LOOC260_119580.
- O-Phospho-L-serine <=> 3-Phosphonooxypyruvate. O-Phospho-L-serine + 2-Oxoglutarate <=> 3-Phosphonooxypyruvate + L-Glutamate (R04173, EC 2.6.1.52). Catalysed by phosphoserine aminotransferase: LOOC260_119640.
